2015_08_04_model (marichards/methanococcus): Pyruvate Metabolism II: Acetyl-CoA, Acetogenesis from Pyruvate
Organism: an organism or community that the file does not name
3 reactions and 2 genes.

reaction | equation | compartment | EC | gene rule | PMID
ATP:acetate phosphotransferase | ADP + Acetylphosphate => H + Acetate + ATP | cytosol | 2.7.2.1, 2.7.2.15 | - | -
Acetate:CoA ligase (AMP-forming) | H + CoA + Acetate + ATP => Acetyl-CoA + PPi + AMP | cytosol | 6.2.1.1 | mmp0148 | -
Acetate:CoA ligase (ADP-forming) | CoA + Acetate + ATP => Acetyl-CoA + Phosphate + ADP | cytosol | 6.2.1.13 | mmp0253 | -